Organism: Proteus mirabilis
Category: Metabolite Pathway / Metabolic
Propagated by homology from SMP0653520

## Summary
The metabolism of 1-Acyl-sn-glycero-3-phosphoethanolamine compounds represents a tightly coordinated sequence of biosynthetic and degradative processes that connect lipid metabolism with central carbon pathways such as glycolysis. The pathway typically begins with the formation of glycerol 3-phosphate, generated through the NADPH-dependent reduction of dihydroxyacetone phosphate (DHAP) by glycerol-3-phosphate dehydrogenase, linking the lipid pathway to glycolytic intermediates. This glycerol 3-phosphate then serves as a foundational scaffold for phospholipid biosynthesis. In the first acylation step, glycerol-3-phosphate acyltransferase transfers an acyl group from a corresponding acyl-CoA (such as lauroyl-, myristoyl-, or palmitoyl-CoA) to the sn-1 position, producing a lysophosphatidic acid (LysoPA) species. A second acyl chain, typically unsaturated, is added at the sn-2 position by 1-acylglycerol-3-phosphate O-acyltransferase, forming a fully acylated phosphatidic acid (PA). This PA is then activated by CDP-diglyceride synthetase using cytidine triphosphate (CTP) to yield CDP-diacylglycerol (CDP-DG), a key intermediate in the biosynthesis of phospholipids. Through the action of phosphatidylserine synthase, L-serine is incorporated to form phosphatidylserine (PS), which is subsequently decarboxylated by phosphatidylserine decarboxylase to produce phosphatidylethanolamine (PE). This PE can then undergo N-acylation of its ethanolamine headgroup, catalyzed by phospholipase A1, which transfers an additional acyl group (often saturated) from an acyl-CoA to form 1-Acyl-sn-glycero-3-phosphoethanolamine (N-acyl-PE). At this point, the N-acyl-PE molecule may function as a membrane-associated signaling or structural lipid. However, it can also be routed back into central metabolism. Glycerophosphoryl diester phosphodiesterase hydrolyzes the compound to yield 1-acyl-sn-glycerol 3-phosphate, ethanolamine, and a proton. The liberated ethanolamine is further catabolized by ethanolamine ammonia-lyase, which converts it into acetaldehyde and ammonia. Acetaldehyde is then oxidized by acetaldehyde dehydrogenase in the presence of NAD⁺ and Coenzyme A to form acetyl-CoA, a core metabolic intermediate that feeds directly into the TCA cycle or glycolysis via the acetyl-CoA.

Pathway: 2-Acyl-sn-glycero-3-phosphoethanolamine (N-C18:0) metabolism (SMP0681499)